One carbon pool by folate - Pantoea ananatis LMG 5342
KEGG pathway plf00670
Organism: Pantoea ananatis LMG 5342 (Prokaryotes > Bacteria > Enterobacteria > Pantoea)
Genes are placed on KEGG's reference pathway by orthology. The organism may not use every step.
Class: Metabolism > Metabolism of cofactors and vitamins

[Betaine biosynthesis, choline => betaine (module M00555, complete in this genome)]
1. Choline => Betaine aldehyde. Choline + Acceptor <=> Betaine aldehyde + Reduced acceptor (R01025, EC 1.1.99.1). Catalysed by choline dehydrogenase: betA (PANA5342_2003).
2. Betaine aldehyde => Betaine. Betaine aldehyde + NAD+ + H2O <=> Betaine + NADH + 2 H+ (R02565, EC 1.2.1.8). Catalysed by betaine-aldehyde dehydrogenase: betB (PANA5342_2004). Alternatively: Betaine aldehyde + NADP+ + H2O <=> Betaine + NADPH + 2 H+ (R02566, EC 1.2.1.8). Catalysed by betaine-aldehyde dehydrogenase: betB.

[C1-unit interconversion, prokaryotes (module M00140, partly present)]
1. Tetrahydrofolate <=> 5,10-Methylenetetrahydrofolate. 5,10-Methylenetetrahydrofolate + Glycine + H2O <=> Tetrahydrofolate + L-Serine (R00945, EC 2.1.2.1). Catalysed by glycine hydroxymethyltransferase: glyA1 (PANA5342_1167), glyA3 (PANA5342_2587).
2. 5,10-Methylenetetrahydrofolate <=> 5,10-Methenyltetrahydrofolate. 5,10-Methylenetetrahydrofolate + NADP+ <=> 5,10-Methenyltetrahydrofolate + NADPH (R01220, EC 1.5.1.5). Catalysed by methylenetetrahydrofolate dehydrogenase (NADP+) / methenyltetrahydrofolate cyclohydrolase: folD (PANA5342_3237).
3. 5,10-Methenyltetrahydrofolate <=> 10-Formyltetrahydrofolate. 5,10-Methenyltetrahydrofolate + H2O <=> 10-Formyltetrahydrofolate + H+ (R01655, EC 3.5.4.9). Catalysed by methylenetetrahydrofolate dehydrogenase (NADP+) / methenyltetrahydrofolate cyclohydrolase: folD.
4. 10-Formyltetrahydrofolate <=> Tetrahydrofolate. Reaction R00943. No gene is listed for this step.

[Further reactions]
* L-Methionine => S-Adenosyl-L-methionine. Orthophosphate + Diphosphate + S-Adenosyl-L-methionine <=> ATP + L-Methionine + H2O (R00177, EC 2.5.1.6). Catalysed by S-adenosylmethionine synthetase: metK (PANA5342_0864).
* 5-Methyltetrahydrofolate <=> Tetrahydrofolate. 5-Methyltetrahydrofolate + L-Homocysteine <=> Tetrahydrofolate + L-Methionine (R00946, EC 2.1.1.13). Catalysed by 5-methyltetrahydrofolate--homocysteine methyltransferase: metH (PANA5342_4183).
* Tetrahydrofolate <=> 5,10-Methylenetetrahydrofolate. [Protein]-S8-aminomethyldihydrolipoyllysine + Tetrahydrofolate <=> Dihydrolipoylprotein + 5,10-Methylenetetrahydrofolate + Ammonia (R04125, EC 2.1.2.10). Catalysed by glycine cleavage system T protein (aminomethyltransferase): gcvT (PANA5342_0889).
* 5,10-Methylenetetrahydrofolate <=> Dihydrofolate. dUMP + 5,10-Methylenetetrahydrofolate <=> Dihydrofolate + dTMP (R02101, EC 2.1.1.45). Catalysed by thymidylate synthase: thyA (PANA5342_0918).
* Dihydrofolate <=> Tetrahydrofolate. Tetrahydrofolate + NAD+ <=> Dihydrofolate + NADH + H+ (R00936, EC 1.5.1.3). Catalysed by dihydrofolate reductase: folA (PANA5342_3631).
* Dihydrofolate <=> Tetrahydrofolate. Tetrahydrofolate + NADP+ <=> Dihydrofolate + NADPH + H+ (R00939, EC 1.5.1.3). Catalysed by dihydrofolate reductase: folA.
* 5,10-Methylenetetrahydrofolate <=> Tetrahydrofolate. 5,10-Methylenetetrahydrofolate + dUMP + NADPH + H+ <=> Tetrahydrofolate + dTMP + NADP+ (R06613, EC 2.1.1.148). Catalysed by thymidylate synthase (FAD): PANA5342_0664.
* 5,10-Methylenetetrahydrofolate => 5-Methyltetrahydrofolate. 5-Methyltetrahydrofolate + NAD+ <=> 5,10-Methylenetetrahydrofolate + NADH + H+ (R07168, EC 1.5.1.54). Catalysed by methylenetetrahydrofolate reductase (NADH): metF (PANA5342_0190).
* 5,10-Methenyltetrahydrofolate => Folinic acid. Folinic acid <=> 5,10-Methenyltetrahydrofolate + H2O (R02300, EC 2.1.2.10). Catalysed by glycine cleavage system T protein (aminomethyltransferase): gcvT.
* Folinic acid => 5,10-Methenyltetrahydrofolate. ATP + Folinic acid + H+ <=> ADP + Orthophosphate + 5,10-Methenyltetrahydrofolate (R02301, EC 6.3.3.2). Catalysed by 5-formyltetrahydrofolate cyclo-ligase: ygfA (PANA5342_0883).
* 5,10-Methenyltetrahydrofolate => Tetrahydrofolate. 5'-Phosphoribosylglycinamide + 5,10-Methenyltetrahydrofolate + H2O <=> 5'-Phosphoribosyl-N-formylglycinamide + Tetrahydrofolate (R04326, EC 2.1.2.2). Catalysed by phosphoribosylglycinamide formyltransferase 1: purN (PANA5342_1215).
* 10-Formyltetrahydrofolate => Tetrahydrofolate. 10-Formyltetrahydrofolate + H2O <=> Formate + Tetrahydrofolate (R00944, EC 3.5.1.10). Catalysed by formyltetrahydrofolate deformylase: purU (PANA5342_2072).
* 10-Formyltetrahydrofolate <=> Tetrahydrofolate. 10-Formyltetrahydrofolate + 5'-Phosphoribosylglycinamide <=> Tetrahydrofolate + 5'-Phosphoribosyl-N-formylglycinamide (R04325, EC 2.1.2.2). Catalysed by phosphoribosylglycinamide formyltransferase 1: purN.
* 10-Formyltetrahydrofolate <=> Tetrahydrofolate. 10-Formyltetrahydrofolate + 1-(5'-Phosphoribosyl)-5-amino-4-imidazolecarboxamide <=> Tetrahydrofolate + 1-(5'-Phosphoribosyl)-5-formamido-4-imidazolecarboxamide (R04560, EC 2.1.2.3). Catalysed by phosphoribosylaminoimidazolecarboxamide formyltransferase / IMP cyclohydrolase: purH (PANA5342_4197).
* L-Homocysteine => L-Methionine. S-Methyl-L-methionine + L-Homocysteine <=> 2 L-Methionine (R11063, EC 2.1.1.10). Catalysed by homocysteine S-methyltransferase: mmuM (PANA5342_1052).
* Folate => Tetrahydrofolate. Tetrahydrofolate + 2 NAD+ <=> Folate + 2 NADH + 2 H+ (R00937, EC 1.5.1.3). Catalysed by dihydrofolate reductase: folA.
* Folate => Tetrahydrofolate. Tetrahydrofolate + 2 NADP+ <=> Folate + 2 NADPH + 2 H+ (R00940, EC 1.5.1.3). Catalysed by dihydrofolate reductase: folA.
* Folate <=> Dihydrofolate. Dihydrofolate + NAD+ <=> Folate + NADH + H+ (R02235, EC 1.5.1.3). Catalysed by dihydrofolate reductase: folA.
* Folate <=> Dihydrofolate. Dihydrofolate + NADP+ <=> Folate + NADPH + H+ (R02236, EC 1.5.1.3). Catalysed by dihydrofolate reductase: folA.

[Other genes on the map]
* gcvP (PANA5342_0891): glycine dehydrogenase [K00281; EC 1.4.4.2]
* lpdA (PANA5342_3565): dihydrolipoamide dehydrogenase [K00382; EC 1.8.1.4]
* gcvH (PANA5342_0890): glycine cleavage system H protein [K02437]

[Modules complete in this genome]
* Tetrahydrofolate biosynthesis, GTP => THF (M00126)
* Betaine biosynthesis, choline => betaine (M00555)
* Glycine cleavage system (M00621)
